Organism: Proteus mirabilis ATCC 29906
Category: Metabolite Pathway / Metabolic
Propagated by homology from SMP0002071

Summary:
E. coli lipid A is synthesized on the cytoplasmic surface of the inner membrane. The pathway can start from the fructose 6-phosphate that is either produced in the glycolysis and pyruvate dehydrogenase or be obtained from the interaction with D-fructose interacting with a mannose PTS permease. Fructose 6-phosphate interacts with L-glutamine through a D-fructose-6-phosphate aminotransferase resulting into a L-glutamic acid and a glucosamine 6-phosphate. The latter compound is isomerized through a phosphoglucosamine mutase resulting a glucosamine 1-phosphate. This compound is acetylated, interacting with acetyl-CoA through a bifunctional protein glmU resulting in a Coenzyme A, hydrogen ion and N-acetyl-glucosamine 1-phosphate. This compound interact with UTP and hydrogen ion through the bifunctional protein glmU resulting in a pyrophosphate and a UDP-N-acetylglucosamine. This compound interacts with (3R)-3-hydroxymyristoyl-[acp] through an UDP-N-acetylglucosamine acyltransferase resulting in a holo-[acp] and a UDP-3-O[(3R)-3-hydroxymyristoyl]-N-acetyl-alpha-D-glucosamine. This compound interacts with water through UDP-3-O-acyl-N-acetylglucosamine deacetylase resulting in an acetic acid and UDP-3-O-(3-hydroxymyristoyl)-α-D-glucosamine. The latter compound interacts with (3R)-3-hydroxymyristoyl-[acp] through UDP-3-O-(R-3-hydroxymyristoyl)-glucosamine N-acyltransferase releasing a hydrogen ion, a holo-acp and UDP-2-N,3-O-bis[(3R)-3-hydroxytetradecanoyl]-α-D-glucosamine. The latter compound is hydrolase by interacting with water and a UDP-2,3-diacylglucosamine hydrolase resulting in UMP, hydrogen ion and 2,3-bis[(3R)-3-hydroxymyristoyl]-α-D-glucosaminyl 1-phosphate. This last compound then interacts with a UDP-2-N,3-O-bis[(3R)-3-hydroxytetradecanoyl]-α-D-glucosamine through a lipid A disaccharide synthase resulting in a release of UDP, hydrogen ion and a lipid A disaccharide. The lipid A disaccharide is phosphorylated by an ATP mediated tetraacyldisaccharide 4'-kinase resulting in the release of hydrogen ion and lipid IVA. A D-ribulose 5-phosphate is isomerized with D-arabinose 5-phosphate isomerase 2 to result in a D-arabinose 5-phosphate. This compounds interacts with water and phosphoenolpyruvic acid through a 3-deoxy-D-manno-octulosonate 8-phosphate synthase resulting in the release of phosphate and 3-deoxy-D-manno-octulosonate 8-phosphate. This compound interacts with water through a 3-deoxy-D-manno-octulosonate 8-phosphate phosphatase thus releasing a phosphate and a 3-deoxy-D-manno-octulosonate. The latter compound interacts with CTP through a 3-deoxy-D-manno-octulosonate cytidylyltransferase resulting in a pyrophosphate and CMP-3-deoxy-α-D-manno-octulosonate. CMP-3-deoxy-α-D-manno-octulosonate and lipid IVA interact with each other through a KDO transferase resulting in CMP, hydrogen ion and alpha-Kdo-(2-->6)-lipid IVA. The latter compound reacts with CMP-3-deoxy-α-D-manno-octulosonate through a KDO transferase resulting in a CMP, hydrogen ion, and a a-Kdo-(2->4)-a-Kdo-(2->6)-lipid IVA. The latter compound can either react with a palmitoleoyl-acp through a palmitoleoyl acyltransferase resulting in the release of a holo-acyl carriere protein and a Kdo2-palmitoleoyl-lipid IVa which in turn reacts with a myristoyl-acp through a myristoyl-acp dependent acyltransferase resulting in a release of a holo-acp and a Kdo2-lipid A, cold adapted, or it can interact with a dodecanoyl-[acp] lauroyl acyltransferase resulting in a holo-[acp] and a (KDO)2-(lauroyl)-lipid IVA. The latter compound reacts with a myristoyl-[acp] through a myristoyl-acyl carrier protein (ACP)-dependent acyltransferase resulting in a holo-[acp], (KDO)2-lipid A. The latter compound reacts with ADP-L-glycero-beta-D-manno-heptose through ADP-heptose:LPS heptosyltransferase I resulting hydrogen ion, ADP, heptosyl-KDO2-lipid A. The latter compound interacts with ADP-L-glycero-beta-D-manno-heptose through ADP-heptose:LPS heptosyltransferase II resulting in ADP, hydrogen ion and (heptosyl)2-Kdo2-lipid A. The latter compound UDP-glucose interacts with (heptosyl)2-Kdo2-lipid A resulting in UDP, hydrogen ion and glucosyl-(heptosyl)2-Kdo2-lipid A. Glucosyl-(heptosyl)2-Kdo2-lipid A (Escherichia coli) is phosphorylated through an ATP-mediated lipopolysaccharide core heptose (I) kinase resulting in ADP, hydrogen ion and glucosyl-(heptosyl)2-Kdo2-lipid A-phosphate. The latter compound interacts with ADP-L-glycero-beta-D-manno-heptose through a lipopolysaccharide core heptosyl transferase III resulting in ADP, hydrogen ion, and glucosyl-(heptosyl)3-Kdo2-lipid A-phosphate. The latter compound is phosphorylated through an ATP-driven lipopolysaccharide core heptose (II) kinase resulting in ADP, hydrogen ion and glucosyl-(heptosyl)3-Kdo2-lipid A-bisphosphate. The latter compound interacts with UDP-alpha-D-galactose through a UDP-D-galactose:(glucosyl)lipopolysaccharide-1,6-D-galactosyltransferase resulting in a UDP, a hydrogen ion and a galactosyl-glucosyl-(heptosyl)3-Kdo2-lipid A-bisphosphate. The latter compound interacts with UDP-glucose through a (glucosyl)LPS α-1,3-glucosyltransferase resulting in a hydrogen ion, a UDP and galactosyl-(glucosyl)2-(heptosyl)3-Kdo2-lipid A-bisphosphate. This compound then interacts with UDP-glucose through a UDP-glucose:(glucosyl)LPS α-1,2-glucosyltransferase resulting in UDP, a hydrogen ion and galactosyl-(glucosyl)3-(heptosyl)3-Kdo2-lipid A-bisphosphate. This compound then interacts with ADP-L-glycero-beta-D-manno-heptose through a lipopolysaccharide core biosynthesis; heptosyl transferase IV; probably hexose transferase resulting in a Lipid A-core. A lipid A-core is then exported into the periplasmic space by a lipopolysaccharide ABC transporter. The lipid A-core is then flipped to the outer surface of the inner membrane by the ATP-binding cassette (ABC) transporter, MsbA. An additional integral membrane protein, YhjD, has recently been implicated in LPS export across the IM. The smallest LPS derivative that supports viability in E. coli is lipid IVA. However, it requires mutations in either MsbA or YhjD, to suppress the normally lethal consequence of an incomplete lipid A . Recent studies with deletion mutants implicate the periplasmic protein LptA, the cytosolic protein LptB, and the IM proteins LptC, LptF, and LptG in the subsequent transport of nascent LPS to the outer membrane (OM), where the LptD/LptE complex flips LPS to the outer surface.

Pathway: Lipopolysaccharide Biosynthesis III (SMP0479413)